Reactions with no subsystem in an organism or community that the file does not name (part 2 of 3)
Subsystem of Model Exported from COBRA Toolbox (emilpaulitz/PCM), a genome-scale metabolic model of an organism or community that the file does not name. It holds 706 reactions and 490 genes.

- [PR0101] Isopentenyl_diphosphate + all-trans-Octaprenyl diphosphate => Diphosphate, Pyrophosphate + all-trans-Nonaprenyl diphosphate in the chloroplast. (E)-octaprenyl-diphosphate:isopentenyl-diphosphate octaprenyltranstransferase, encoded by ATSus_1_3G23630. Imported from aragem model, gpr from Uniprot
- [PR0101] Isopentenyl_diphosphate + all-trans-Octaprenyl diphosphate => Diphosphate, Pyrophosphate + all-trans-Nonaprenyl diphosphate in the chloroplast. (E)-octaprenyl-diphosphate:isopentenyl-diphosphate octaprenyltranstransferase, encoded by ATSus_1_3G23660. Imported from aragem model, gpr from Uniprot
- [PR0101] Isopentenyl_diphosphate + all-trans-Octaprenyl diphosphate => Diphosphate, Pyrophosphate + all-trans-Nonaprenyl diphosphate in the chloroplast. (E)-octaprenyl-diphosphate:isopentenyl-diphosphate octaprenyltranstransferase, encoded by ATSus_1_3G23680. Imported from aragem model, gpr from Uniprot
- [PR0101] Isopentenyl_diphosphate + all-trans-Octaprenyl diphosphate => Diphosphate, Pyrophosphate + all-trans-Nonaprenyl diphosphate in the chloroplast. (E)-octaprenyl-diphosphate:isopentenyl-diphosphate octaprenyltranstransferase, encoded by ATSus_1_3G38760. Imported from aragem model, gpr from Uniprot
- [PR0101] Isopentenyl_diphosphate + all-trans-Octaprenyl diphosphate => Diphosphate, Pyrophosphate + all-trans-Nonaprenyl diphosphate in the chloroplast. (E)-octaprenyl-diphosphate:isopentenyl-diphosphate octaprenyltranstransferase, encoded by ATSus_1_4G44060. Imported from aragem model, gpr from Uniprot
- [PR0101] Isopentenyl_diphosphate + di-trans,poly-cis-Decaprenyl diphosphate => Diphosphate, Pyrophosphate + di-trans,poly-cis-Undecaprenyl diphosphate in the chloroplast. di-trans,poly-cis-decaprenyl-diphosphate:isopentenyl-diphosphate undecaprenylcistransferase, encoded by ATSus_1_3G23630. Imported from aragem model, gpr from Uniprot
- [PR0101] Isopentenyl_diphosphate + di-trans,poly-cis-Decaprenyl diphosphate => Diphosphate, Pyrophosphate + di-trans,poly-cis-Undecaprenyl diphosphate in the chloroplast. di-trans,poly-cis-decaprenyl-diphosphate:isopentenyl-diphosphate undecaprenylcistransferase, encoded by ATSus_1_3G23660. Imported from aragem model, gpr from Uniprot
- [PR0101] Isopentenyl_diphosphate + di-trans,poly-cis-Decaprenyl diphosphate => Diphosphate, Pyrophosphate + di-trans,poly-cis-Undecaprenyl diphosphate in the chloroplast. di-trans,poly-cis-decaprenyl-diphosphate:isopentenyl-diphosphate undecaprenylcistransferase, encoded by ATSus_1_3G23680. Imported from aragem model, gpr from Uniprot
- [PR0101] Isopentenyl_diphosphate + di-trans,poly-cis-Decaprenyl diphosphate => Diphosphate, Pyrophosphate + di-trans,poly-cis-Undecaprenyl diphosphate in the chloroplast. di-trans,poly-cis-decaprenyl-diphosphate:isopentenyl-diphosphate undecaprenylcistransferase, encoded by ATSus_1_3G38760. Imported from aragem model, gpr from Uniprot
- [PR0101] Isopentenyl_diphosphate + di-trans,poly-cis-Decaprenyl diphosphate => Diphosphate, Pyrophosphate + di-trans,poly-cis-Undecaprenyl diphosphate in the chloroplast. di-trans,poly-cis-decaprenyl-diphosphate:isopentenyl-diphosphate undecaprenylcistransferase, encoded by ATSus_1_4G44060. Imported from aragem model, gpr from Uniprot
- [PR0101] Isopentenyl_diphosphate + trans,trans,cis-Geranylgeranyl diphosphate => Diphosphate, Pyrophosphate + di-trans,poly-cis-Pentaprenyl diphosphate in the chloroplast. trans,trans,cis-geranylgeranyl-diphosphate:isopentenyl-diphosphate geranylgeranylcistransferase;, encoded by ATSus_1_3G23630. Imported from aragem model, gpr from Uniprot
- [PR0101] Isopentenyl_diphosphate + di-trans,poly-cis-Pentaprenyl diphosphate => Diphosphate, Pyrophosphate + di-trans,poly-cis-Hexaprenyl diphosphate in the chloroplast. ditrans,dicis-pentaprenyl-diphosphate:isopentenyl-diphosphate pentaprenylcistransferase, encoded by ATSus_1_3G23630. Imported from aragem model, gpr from Uniprot
- [PR0101] Isopentenyl_diphosphate + di-trans,poly-cis-Hexaprenyl diphosphate => Diphosphate, Pyrophosphate + di-trans,poly-cis-Heptaprenyl diphosphate in the chloroplast. ditrans,tricis-hexaprenyl-diphosphate:isopentenyl-diphosphate hexaprenylcistransferase, encoded by ATSus_1_3G23630. Imported from aragem model, gpr from Uniprot
- [PR0101] Isopentenyl_diphosphate + di-trans,poly-cis-Heptaprenyl diphosphate => Diphosphate, Pyrophosphate + di-trans,poly-cis-Octaprenyl diphosphate in the chloroplast. ditrans,tetracis-heptaprenyl-diphosphate:isopentenyl-diphosphate heptaprenylcistransferase, encoded by ATSus_1_3G23630. Imported from aragem model, gpr from Uniprot
- [PR0101] Isopentenyl_diphosphate + di-trans,poly-cis-Octaprenyl diphosphate => Diphosphate, Pyrophosphate + di-trans,poly-cis-Nonaprenyl diphosphate in the chloroplast. ditrans,pentacis-octaprenyl-diphosphate:isopentenyl-diphosphate octaprenylcistransferase, encoded by ATSus_1_3G23630. Imported from aragem model, gpr from Uniprot
- [PR0101] Isopentenyl_diphosphate + di-trans,poly-cis-Nonaprenyl diphosphate => Diphosphate, Pyrophosphate + di-trans,poly-cis-Decaprenyl diphosphate in the chloroplast. ditrans,hexacis-nonaprenyl-diphosphate:isopentenyl-diphosphate nonaprenylcistransferase, encoded by ATSus_1_3G23630. Imported from aragem model, gpr from Uniprot
- [PR0101] Isopentenyl_diphosphate + di-trans,poly-cis-Nonaprenyl diphosphate => Diphosphate, Pyrophosphate + di-trans,poly-cis-Decaprenyl diphosphate in the chloroplast. ditrans,hexacis-nonaprenyl-diphosphate:isopentenyl-diphosphate nonaprenylcistransferase, encoded by ATSus_1_3G23660. Imported from aragem model, gpr from Uniprot
- [PR0101] Isopentenyl_diphosphate + di-trans,poly-cis-Nonaprenyl diphosphate => Diphosphate, Pyrophosphate + di-trans,poly-cis-Decaprenyl diphosphate in the chloroplast. ditrans,hexacis-nonaprenyl-diphosphate:isopentenyl-diphosphate nonaprenylcistransferase, encoded by ATSus_1_3G23680. Imported from aragem model, gpr from Uniprot
- [PR0101] Isopentenyl_diphosphate + di-trans,poly-cis-Nonaprenyl diphosphate => Diphosphate, Pyrophosphate + di-trans,poly-cis-Decaprenyl diphosphate in the chloroplast. ditrans,hexacis-nonaprenyl-diphosphate:isopentenyl-diphosphate nonaprenylcistransferase, encoded by ATSus_1_3G38760. Imported from aragem model, gpr from Uniprot
- [PR0101] Isopentenyl_diphosphate + di-trans,poly-cis-Nonaprenyl diphosphate => Diphosphate, Pyrophosphate + di-trans,poly-cis-Decaprenyl diphosphate in the chloroplast. ditrans,hexacis-nonaprenyl-diphosphate:isopentenyl-diphosphate nonaprenylcistransferase, encoded by ATSus_1_4G44060. Imported from aragem model, gpr from Uniprot
- [PR0101] Isopentenyl_diphosphate + di-trans,poly-cis-Octaprenyl diphosphate => Diphosphate, Pyrophosphate + di-trans,poly-cis-Nonaprenyl diphosphate in the chloroplast. ditrans,pentacis-octaprenyl-diphosphate:isopentenyl-diphosphate octaprenylcistransferase, encoded by ATSus_1_3G23660. Imported from aragem model, gpr from Uniprot
- [PR0101] Isopentenyl_diphosphate + di-trans,poly-cis-Octaprenyl diphosphate => Diphosphate, Pyrophosphate + di-trans,poly-cis-Nonaprenyl diphosphate in the chloroplast. ditrans,pentacis-octaprenyl-diphosphate:isopentenyl-diphosphate octaprenylcistransferase, encoded by ATSus_1_3G23680. Imported from aragem model, gpr from Uniprot
- [PR0101] Isopentenyl_diphosphate + di-trans,poly-cis-Octaprenyl diphosphate => Diphosphate, Pyrophosphate + di-trans,poly-cis-Nonaprenyl diphosphate in the chloroplast. ditrans,pentacis-octaprenyl-diphosphate:isopentenyl-diphosphate octaprenylcistransferase, encoded by ATSus_1_3G38760. Imported from aragem model, gpr from Uniprot
- [PR0101] Isopentenyl_diphosphate + di-trans,poly-cis-Octaprenyl diphosphate => Diphosphate, Pyrophosphate + di-trans,poly-cis-Nonaprenyl diphosphate in the chloroplast. ditrans,pentacis-octaprenyl-diphosphate:isopentenyl-diphosphate octaprenylcistransferase, encoded by ATSus_1_4G44060. Imported from aragem model, gpr from Uniprot
- [PR0101] Isopentenyl_diphosphate + di-trans,poly-cis-Heptaprenyl diphosphate => Diphosphate, Pyrophosphate + di-trans,poly-cis-Octaprenyl diphosphate in the chloroplast. ditrans,tetracis-heptaprenyl-diphosphate:isopentenyl-diphosphate heptaprenylcistransferase, encoded by ATSus_1_3G23660. Imported from aragem model, gpr from Uniprot
- [PR0101] Isopentenyl_diphosphate + di-trans,poly-cis-Heptaprenyl diphosphate => Diphosphate, Pyrophosphate + di-trans,poly-cis-Octaprenyl diphosphate in the chloroplast. ditrans,tetracis-heptaprenyl-diphosphate:isopentenyl-diphosphate heptaprenylcistransferase, encoded by ATSus_1_3G23680. Imported from aragem model, gpr from Uniprot
- [PR0101] Isopentenyl_diphosphate + di-trans,poly-cis-Heptaprenyl diphosphate => Diphosphate, Pyrophosphate + di-trans,poly-cis-Octaprenyl diphosphate in the chloroplast. ditrans,tetracis-heptaprenyl-diphosphate:isopentenyl-diphosphate heptaprenylcistransferase, encoded by ATSus_1_3G38760. Imported from aragem model, gpr from Uniprot
- [PR0101] Isopentenyl_diphosphate + di-trans,poly-cis-Heptaprenyl diphosphate => Diphosphate, Pyrophosphate + di-trans,poly-cis-Octaprenyl diphosphate in the chloroplast. ditrans,tetracis-heptaprenyl-diphosphate:isopentenyl-diphosphate heptaprenylcistransferase, encoded by ATSus_1_4G44060. Imported from aragem model, gpr from Uniprot
- [PR0101] Isopentenyl_diphosphate + di-trans,poly-cis-Hexaprenyl diphosphate => Diphosphate, Pyrophosphate + di-trans,poly-cis-Heptaprenyl diphosphate in the chloroplast. ditrans,tricis-hexaprenyl-diphosphate:isopentenyl-diphosphate hexaprenylcistransferase, encoded by ATSus_1_3G23660. Imported from aragem model, gpr from Uniprot
- [PR0101] Isopentenyl_diphosphate + di-trans,poly-cis-Hexaprenyl diphosphate => Diphosphate, Pyrophosphate + di-trans,poly-cis-Heptaprenyl diphosphate in the chloroplast. ditrans,tricis-hexaprenyl-diphosphate:isopentenyl-diphosphate hexaprenylcistransferase, encoded by ATSus_1_3G23680. Imported from aragem model, gpr from Uniprot
- [PR0101] Isopentenyl_diphosphate + di-trans,poly-cis-Hexaprenyl diphosphate => Diphosphate, Pyrophosphate + di-trans,poly-cis-Heptaprenyl diphosphate in the chloroplast. ditrans,tricis-hexaprenyl-diphosphate:isopentenyl-diphosphate hexaprenylcistransferase, encoded by ATSus_1_3G38760. Imported from aragem model, gpr from Uniprot
- [PR0101] Isopentenyl_diphosphate + di-trans,poly-cis-Hexaprenyl diphosphate => Diphosphate, Pyrophosphate + di-trans,poly-cis-Heptaprenyl diphosphate in the chloroplast. ditrans,tricis-hexaprenyl-diphosphate:isopentenyl-diphosphate hexaprenylcistransferase, encoded by ATSus_1_4G44060. Imported from aragem model, gpr from Uniprot
- [PR0101] Isopentenyl_diphosphate + di-trans,poly-cis-Pentaprenyl diphosphate => Diphosphate, Pyrophosphate + di-trans,poly-cis-Hexaprenyl diphosphate in the chloroplast. ditrans,dicis-pentaprenyl-diphosphate:isopentenyl-diphosphate pentaprenylcistransferase, encoded by ATSus_1_3G23660. Imported from aragem model, gpr from Uniprot
- [PR0101] Isopentenyl_diphosphate + di-trans,poly-cis-Pentaprenyl diphosphate => Diphosphate, Pyrophosphate + di-trans,poly-cis-Hexaprenyl diphosphate in the chloroplast. ditrans,dicis-pentaprenyl-diphosphate:isopentenyl-diphosphate pentaprenylcistransferase, encoded by ATSus_1_3G23680. Imported from aragem model, gpr from Uniprot
- [PR0101] Isopentenyl_diphosphate + di-trans,poly-cis-Pentaprenyl diphosphate => Diphosphate, Pyrophosphate + di-trans,poly-cis-Hexaprenyl diphosphate in the chloroplast. ditrans,dicis-pentaprenyl-diphosphate:isopentenyl-diphosphate pentaprenylcistransferase, encoded by ATSus_1_3G38760. Imported from aragem model, gpr from Uniprot
- [PR0101] Isopentenyl_diphosphate + di-trans,poly-cis-Pentaprenyl diphosphate => Diphosphate, Pyrophosphate + di-trans,poly-cis-Hexaprenyl diphosphate in the chloroplast. ditrans,dicis-pentaprenyl-diphosphate:isopentenyl-diphosphate pentaprenylcistransferase, encoded by ATSus_1_4G44060. Imported from aragem model, gpr from Uniprot
- [PR0101] Isopentenyl_diphosphate + trans,trans,cis-Geranylgeranyl diphosphate => Diphosphate, Pyrophosphate + di-trans,poly-cis-Pentaprenyl diphosphate in the chloroplast. trans,trans,cis-geranylgeranyl-diphosphate:isopentenyl-diphosphate geranylgeranylcistransferase;, encoded by ATSus_1_3G23660. Imported from aragem model, gpr from Uniprot
- [PR0101] Isopentenyl_diphosphate + trans,trans,cis-Geranylgeranyl diphosphate => Diphosphate, Pyrophosphate + di-trans,poly-cis-Pentaprenyl diphosphate in the chloroplast. trans,trans,cis-geranylgeranyl-diphosphate:isopentenyl-diphosphate geranylgeranylcistransferase;, encoded by ATSus_1_3G23680. Imported from aragem model, gpr from Uniprot
- [PR0101] Isopentenyl_diphosphate + trans,trans,cis-Geranylgeranyl diphosphate => Diphosphate, Pyrophosphate + di-trans,poly-cis-Pentaprenyl diphosphate in the chloroplast. trans,trans,cis-geranylgeranyl-diphosphate:isopentenyl-diphosphate geranylgeranylcistransferase;, encoded by ATSus_1_3G38760. Imported from aragem model, gpr from Uniprot
- [PR0101] Isopentenyl_diphosphate + trans,trans,cis-Geranylgeranyl diphosphate => Diphosphate, Pyrophosphate + di-trans,poly-cis-Pentaprenyl diphosphate in the chloroplast. trans,trans,cis-geranylgeranyl-diphosphate:isopentenyl-diphosphate geranylgeranylcistransferase;, encoded by ATSus_1_4G44060. Imported from aragem model, gpr from Uniprot
- 1-Carboxyvinyl carboxyphosphonate => Carboxyphosphonopyruvate in the chloroplast. 1-carboxyvinyl carboxyphosphonate phosphorylmutase, encoded by ATSus_1_1G29880. Evidence and GPR from Uniprot or BRENDA
- Carboxyphosphonopyruvate => 3-(Hydrohydroxyphosphoryl)pyruvate + CO2, carbon dioxide in the chloroplast. carboxyphosphonopyruvate carboxy-lyase, encoded by ATSus_1_1G29880. Evidence and GPR from Uniprot or BRENDA
- Carboxyphosphonopyruvate => 3-(Hydrohydroxyphosphoryl)pyruvate + CO2, carbon dioxide in the chloroplast. carboxyphosphonopyruvate carboxy-lyase, encoded by ATSus_1_1G68820. Evidence and GPR from Uniprot or BRENDA
- 1-Carboxyvinyl carboxyphosphonate => Carboxyphosphonopyruvate in the chloroplast. 1-carboxyvinyl carboxyphosphonate phosphorylmutase, encoded by ATSus_1_1G68820. Evidence and GPR from Uniprot or BRENDA
- Lysine + NAD+ => NADH + H+, proton + (S)-2,3,4,5-Tetrahydropyridine-2-carboxylate + Ammonia in the chloroplast. L-lysine:NAD+ 6-oxidoreductase (deaminating), no gene assigned. Evidence and GPR from Uniprot or BRENDA
- 2 Ascorbate + Violaxanthin => 2 H2O, water + 2 Dehydroascorbate + Zeaxanthin in the chloroplast. violaxanthin:ascorbate oxidoreductase, encoded by ATSus_1_1G17370. Imported from aragem model, gpr from Uniprot
- L-Alanyl-D-glutamate => L-Alanyl-L-glutamate in the chloroplast. L-alanyl-D-glutamate epimerase, no gene assigned. Evidence and GPR from Uniprot or BRENDA
- O2, oxygen + S-Sulfanylglutathione => S-Sulfinatoglutathione in the chloroplast. R11946, no gene assigned. Evidence and GPR from Uniprot or BRENDA
- Glutaredoxin + ROOH => H2O, water + ROH + Glutaredoxin disulfide in the chloroplast. glutaredoxin:hydroperoxide oxidoreductase, encoded by ATSus_1_3G48730. Evidence and GPR from Uniprot or BRENDA
- prot_pool => prot_A0A1I9LMN9 in the chloroplast. usage_prot_A0A1I9LMN9, encoded by At3g55870.
- prot_pool => prot_B9DFU2 in the chloroplast. usage_prot_B9DFU2, encoded by At2g26170.
- prot_pool => prot_G00001 in the chloroplast. usage_prot_G00001, encoded by ATSus_1_1G71230.
- prot_pool => prot_G00002 in the chloroplast. usage_prot_G00002, encoded by ATSus_1_1G27340.
- prot_pool => prot_G00009 in the chloroplast. usage_prot_G00009, encoded by ATSus_1_1G17190.
- prot_pool => prot_G00013 in the chloroplast. usage_prot_G00013, encoded by ATSus_1_1G30060.
- prot_pool => prot_G00014 in the chloroplast. usage_prot_G00014, encoded by ATSus_1_1G62890.
- prot_pool => prot_G00015 in the chloroplast. usage_prot_G00015, encoded by ATSus_1_1G31740.
- prot_pool => prot_G00018 in the chloroplast. usage_prot_G00018, encoded by ATSus_1_1G38630.
- prot_pool => prot_G00033 in the chloroplast. usage_prot_G00033, encoded by ATSus_1_1G69240.
- prot_pool => prot_G00037 in the chloroplast. usage_prot_G00037, encoded by ATSus_1_1G52410.
- prot_pool => prot_G00038 in the chloroplast. usage_prot_G00038, encoded by ATSus_1_1G62000.
- prot_pool => prot_G00046 in the chloroplast. usage_prot_G00046, encoded by ATSus_1_1G54860.
- prot_pool => prot_G00048 in the chloroplast. usage_prot_G00048, encoded by ATSus_1_1G37070.
- prot_pool => prot_G00049 in the chloroplast. usage_prot_G00049, encoded by ATSus_1_1G22950.
- prot_pool => prot_G00050 in the chloroplast. usage_prot_G00050, encoded by ATSus_1_1G18670.
- prot_pool => prot_G00059 in the chloroplast. usage_prot_G00059, encoded by ATSus_1_1G70110.
- prot_pool => prot_G00060 in the chloroplast. usage_prot_G00060, encoded by ATSus_1_1G18610.
- prot_pool => prot_G00066 in the chloroplast. usage_prot_G00066, encoded by ATSus_1_1G47600.
- prot_pool => prot_G00069 in the chloroplast. usage_prot_G00069, encoded by ATSus_1_1G57890.
- prot_pool => prot_G00073 in the chloroplast. usage_prot_G00073, encoded by ATSus_1_1G37880.
- prot_pool => prot_G00076 in the chloroplast. usage_prot_G00076, encoded by ATSus_1_1G25060.
- prot_pool => prot_G00078 in the chloroplast. usage_prot_G00078, encoded by ATSus_1_1G28400.
- prot_pool => prot_G00082 in the chloroplast. usage_prot_G00082, encoded by ATSus_1_1G37900.
- prot_pool => prot_G00083 in the chloroplast. usage_prot_G00083, encoded by ATSus_1_1G38460.
- prot_pool => prot_G00088 in the chloroplast. usage_prot_G00088, encoded by ATSus_1_1G59870.
- prot_pool => prot_G00096 in the chloroplast. usage_prot_G00096, encoded by ATSus_1_1G59450.
- prot_pool => prot_G00097 in the chloroplast. usage_prot_G00097, encoded by ATSus_1_1G12360.
- prot_pool => prot_G00100 in the chloroplast. usage_prot_G00100, encoded by ATSus_1_1G19710.
- prot_pool => prot_G00104 in the chloroplast. usage_prot_G00104, encoded by ATSus_1_1G38950.
- prot_pool => prot_G00107 in the chloroplast. usage_prot_G00107, encoded by ATSus_1_1G30610.
- prot_pool => prot_G00116 in the chloroplast. usage_prot_G00116, encoded by ATSus_1_1G37910.
- prot_pool => prot_G00118 in the chloroplast. usage_prot_G00118, encoded by ATSus_1_1G14450.
- prot_pool => prot_G00119 in the chloroplast. usage_prot_G00119, encoded by ATSus_1_1G17310.
- prot_pool => prot_G00120 in the chloroplast. usage_prot_G00120, encoded by ATSus_1_1G60550.
- prot_pool => prot_G00122 in the chloroplast. usage_prot_G00122, encoded by ATSus_1_1G12490.
- prot_pool => prot_G00125 in the chloroplast. usage_prot_G00125, encoded by ATSus_1_1G24760.
- prot_pool => prot_G00129 in the chloroplast. usage_prot_G00129, encoded by ATSus_1_1G15530.
- prot_pool => prot_G00131 in the chloroplast. usage_prot_G00131, encoded by ATSus_1_1G32590.
- prot_pool => prot_G00132 in the chloroplast. usage_prot_G00132, encoded by ATSus_1_1G68820.
- prot_pool => prot_G00133 in the chloroplast. usage_prot_G00133, encoded by ATSus_1_1G15300.
- prot_pool => prot_G00137 in the chloroplast. usage_prot_G00137, encoded by ATSus_1_1G29880.
- prot_pool => prot_G00139 in the chloroplast. usage_prot_G00139, encoded by ATSus_1_1G59590.
- prot_pool => prot_G00141 in the chloroplast. usage_prot_G00141, encoded by ATSus_1_1G50790.
- prot_pool => prot_G00155 in the chloroplast. usage_prot_G00155, encoded by ATSus_1_1G17340.
- prot_pool => prot_G00158 in the chloroplast. usage_prot_G00158, encoded by ATSus_1_1G49540.
- prot_pool => prot_G00174 in the chloroplast. usage_prot_G00174, encoded by ATSus_1_1G28590.
- prot_pool => prot_G00178 in the chloroplast. usage_prot_G00178, encoded by ATSus_1_1G66750.
- prot_pool => prot_G00179 in the chloroplast. usage_prot_G00179, encoded by ATSus_1_1G12020.
- prot_pool => prot_G00188 in the chloroplast. usage_prot_G00188, encoded by ATSus_1_1G72240.
- prot_pool => prot_G00189 in the chloroplast. usage_prot_G00189, encoded by ATSus_1_1G17370.
- prot_pool => prot_G00190 in the chloroplast. usage_prot_G00190, encoded by ATSus_1_1G42360.
- prot_pool => prot_G00191 in the chloroplast. usage_prot_G00191, encoded by ATSus_1_1G60050.
- prot_pool => prot_G00192 in the chloroplast. usage_prot_G00192, encoded by ATSus_1_1G60530.
- prot_pool => prot_G00197 in the chloroplast. usage_prot_G00197, encoded by ATSus_1_1G32000.
- prot_pool => prot_G00202 in the chloroplast. usage_prot_G00202, encoded by ATSus_1_1G69800.
- prot_pool => prot_G00203 in the chloroplast. usage_prot_G00203, encoded by ATSus_1_1G18210.
- prot_pool => prot_G00208 in the chloroplast. usage_prot_G00208, encoded by ATSus_1_1G66160.
- prot_pool => prot_G00212 in the chloroplast. usage_prot_G00212, encoded by ATSus_1_1G51310.
- prot_pool => prot_G00214 in the chloroplast. usage_prot_G00214, encoded by ATSus_1_1G63880.
- prot_pool => prot_G00215 in the chloroplast. usage_prot_G00215, encoded by ATSus_1_1G40960.
- prot_pool => prot_G00217 in the chloroplast. usage_prot_G00217, encoded by ATSus_1_1G26600.
- prot_pool => prot_G00220 in the chloroplast. usage_prot_G00220, encoded by ATSus_1_1G33090.
- prot_pool => prot_G00227 in the chloroplast. usage_prot_G00227, encoded by ATSus_1_1G36210.
- prot_pool => prot_G00229 in the chloroplast. usage_prot_G00229, encoded by ATSus_1_1G66590.
- prot_pool => prot_G00232 in the chloroplast. usage_prot_G00232, encoded by ATSus_1_1G49320.
- prot_pool => prot_G00233 in the chloroplast. usage_prot_G00233, encoded by ATSus_1_1G42030.
- prot_pool => prot_G00240 in the chloroplast. usage_prot_G00240, encoded by ATSus_1_1G10090.
- prot_pool => prot_G00244 in the chloroplast. usage_prot_G00244, encoded by ATSus_1_1G25900.
- prot_pool => prot_G00246 in the chloroplast. usage_prot_G00246, encoded by ATSus_1_1G67170.
- prot_pool => prot_G00255 in the chloroplast. usage_prot_G00255, encoded by ATSus_1_1G38620.
- prot_pool => prot_G00256 in the chloroplast. usage_prot_G00256, encoded by ATSus_1_1G72280.
- prot_pool => prot_G00264 in the chloroplast. usage_prot_G00264, encoded by ATSus_1_1G44680.
- prot_pool => prot_G00271 in the chloroplast. usage_prot_G00271, encoded by ATSus_1_1G52210.
- prot_pool => prot_G00275 in the chloroplast. usage_prot_G00275, encoded by ATSus_1_1G27200.
- prot_pool => prot_G00277 in the chloroplast. usage_prot_G00277, encoded by ATSus_1_1G70790.
- prot_pool => prot_G00281 in the chloroplast. usage_prot_G00281, encoded by ATSus_1_1G17070.
- prot_pool => prot_G00282 in the chloroplast. usage_prot_G00282, encoded by ATSus_1_1G70800.
- prot_pool => prot_G00283 in the chloroplast. usage_prot_G00283, encoded by ATSus_1_1G65910.
- prot_pool => prot_G00284 in the chloroplast. usage_prot_G00284, encoded by ATSus_1_1G36630.
- prot_pool => prot_G00300 in the chloroplast. usage_prot_G00300, encoded by ATSus_1_1G42670.
- prot_pool => prot_G00301 in the chloroplast. usage_prot_G00301, encoded by ATSus_1_1G38760.
- prot_pool => prot_G00304 in the chloroplast. usage_prot_G00304, encoded by ATSus_1_1G42650.
- prot_pool => prot_G00305 in the chloroplast. usage_prot_G00305, encoded by ATSus_1_1G64480.
- prot_pool => prot_G00306 in the chloroplast. usage_prot_G00306, encoded by ATSus_1_1G58850.
- prot_pool => prot_G00308 in the chloroplast. usage_prot_G00308, encoded by ATSus_1_1G65900.
- prot_pool => prot_G00310 in the chloroplast. usage_prot_G00310, encoded by ATSus_1_1G66370.
- prot_pool => prot_G00312 in the chloroplast. usage_prot_G00312, encoded by ATSus_1_1G17330.
- prot_pool => prot_G00316 in the chloroplast. usage_prot_G00316, encoded by ATSus_1_1G45890.
- prot_pool => prot_G00318 in the chloroplast. usage_prot_G00318, encoded by ATSus_1_1G56570.
- prot_pool => prot_G00319 in the chloroplast. usage_prot_G00319, encoded by ATSus_1_1G44690.
- prot_pool => prot_G00321 in the chloroplast. usage_prot_G00321, encoded by ATSus_1_1G32510.
- prot_pool => prot_G00322 in the chloroplast. usage_prot_G00322, encoded by ATSus_1_1G72060.
- prot_pool => prot_G00329 in the chloroplast. usage_prot_G00329, encoded by ATSus_1_1G56540.
- prot_pool => prot_G00330 in the chloroplast. usage_prot_G00330, encoded by ATSus_1_1G57560.
- prot_pool => prot_G00333 in the chloroplast. usage_prot_G00333, encoded by ATSus_1_1G14970.
- prot_pool => prot_G00334 in the chloroplast. usage_prot_G00334, encoded by ATSus_1_1G45830.
- prot_pool => prot_G00336 in the chloroplast. usage_prot_G00336, encoded by ATSus_1_1G40980.
- prot_pool => prot_G00340 in the chloroplast. usage_prot_G00340, encoded by ATSus_1_1G49760.
- prot_pool => prot_G00345 in the chloroplast. usage_prot_G00345, encoded by ATSus_1_1G41520.
- prot_pool => prot_G00347 in the chloroplast. usage_prot_G00347, encoded by ATSus_1_1G37990.
- prot_pool => prot_G00349 in the chloroplast. usage_prot_G00349, encoded by ATSus_1_1G30830.
- prot_pool => prot_G00350 in the chloroplast. usage_prot_G00350, encoded by ATSus_1_1G21770.
- prot_pool => prot_G00356 in the chloroplast. usage_prot_G00356, encoded by ATSus_1_1G26470.
- prot_pool => prot_G00361 in the chloroplast. usage_prot_G00361, encoded by ATSus_1_1G27430.
- prot_pool => prot_G00370 in the chloroplast. usage_prot_G00370, encoded by ATSus_1_1G39000.
- prot_pool => prot_G00374 in the chloroplast. usage_prot_G00374, encoded by ATSus_1_1G55280.
- prot_pool => prot_G00377 in the chloroplast. usage_prot_G00377, encoded by ATSus_1_1G40590.
- prot_pool => prot_G00383 in the chloroplast. usage_prot_G00383, encoded by ATSus_1_1G27570.
- prot_pool => prot_G00393 in the chloroplast. usage_prot_G00393, encoded by ATSus_1_1G61920.
- prot_pool => prot_G00398 in the chloroplast. usage_prot_G00398, encoded by ATSus_1_1G64750.
- prot_pool => prot_G00399 in the chloroplast. usage_prot_G00399, encoded by ATSus_1_1G36860.
- prot_pool => prot_G00407 in the chloroplast. usage_prot_G00407, encoded by ATSus_1_1G39360.
- prot_pool => prot_G00409 in the chloroplast. usage_prot_G00409, encoded by ATSus_1_1G54850.
- prot_pool => prot_G00410 in the chloroplast. usage_prot_G00410, encoded by ATSus_1_1G24490.
- prot_pool => prot_G00414 in the chloroplast. usage_prot_G00414, encoded by ATSus_1_1G54470.
- prot_pool => prot_G00415 in the chloroplast. usage_prot_G00415, encoded by ATSus_1_1G19580.
- prot_pool => prot_G00416 in the chloroplast. usage_prot_G00416, encoded by ATSus_1_1G32880.
- prot_pool => prot_G00427 in the chloroplast. usage_prot_G00427, encoded by ATSus_1_2G19780.
- prot_pool => prot_G00428 in the chloroplast. usage_prot_G00428, encoded by ATSus_1_2G24440.
- prot_pool => prot_G00429 in the chloroplast. usage_prot_G00429, encoded by ATSus_1_2G20060.
- prot_pool => prot_G00435 in the chloroplast. usage_prot_G00435, encoded by ATSus_1_2G27420.
- prot_pool => prot_G00440 in the chloroplast. usage_prot_G00440, encoded by ATSus_1_2G25960.
- prot_pool => prot_G00449 in the chloroplast. usage_prot_G00449, encoded by ATSus_1_2G42050.
- prot_pool => prot_G00454 in the chloroplast. usage_prot_G00454, encoded by ATSus_1_2G28800.
- prot_pool => prot_G00463 in the chloroplast. usage_prot_G00463, encoded by ATSus_1_2G37990.
- prot_pool => prot_G00464 in the chloroplast. usage_prot_G00464, encoded by ATSus_1_2G39450.
- prot_pool => prot_G00467 in the chloroplast. usage_prot_G00467, encoded by ATSus_1_2G44220.
- prot_pool => prot_G00469 in the chloroplast. usage_prot_G00469, encoded by ATSus_1_2G25840.
- prot_pool => prot_G00470 in the chloroplast. usage_prot_G00470, encoded by ATSus_1_2G30000.
- prot_pool => prot_G00477 in the chloroplast. usage_prot_G00477, encoded by ATSus_1_2G22100.
- prot_pool => prot_G00488 in the chloroplast. usage_prot_G00488, encoded by ATSus_1_2G29300.
- prot_pool => prot_G00496 in the chloroplast. usage_prot_G00496, encoded by ATSus_1_2G29660.
- prot_pool => prot_G00497 in the chloroplast. usage_prot_G00497, encoded by ATSus_1_2G40590.
- prot_pool => prot_G00508 in the chloroplast. usage_prot_G00508, encoded by ATSus_1_2G44210.
- prot_pool => prot_G00510 in the chloroplast. usage_prot_G00510, encoded by ATSus_1_2G11480.
- prot_pool => prot_G00511 in the chloroplast. usage_prot_G00511, encoded by ATSus_1_2G27090.
- prot_pool => prot_G00512 in the chloroplast. usage_prot_G00512, encoded by ATSus_1_2G10250.
- prot_pool => prot_G00515 in the chloroplast. usage_prot_G00515, encoded by ATSus_1_2G21130.
- prot_pool => prot_G00524 in the chloroplast. usage_prot_G00524, encoded by ATSus_1_2G42680.
- prot_pool => prot_G00525 in the chloroplast. usage_prot_G00525, encoded by ATSus_1_2G36970.
- prot_pool => prot_G00532 in the chloroplast. usage_prot_G00532, encoded by ATSus_1_2G28020.
- prot_pool => prot_G00534 in the chloroplast. usage_prot_G00534, encoded by ATSus_1_2G18850.
- prot_pool => prot_G00535 in the chloroplast. usage_prot_G00535, encoded by ATSus_1_2G18640.
- prot_pool => prot_G00538 in the chloroplast. usage_prot_G00538, encoded by ATSus_1_2G34420.
- prot_pool => prot_G00541 in the chloroplast. usage_prot_G00541, encoded by ATSus_1_2G25190.
- prot_pool => prot_G00542 in the chloroplast. usage_prot_G00542, encoded by ATSus_1_2G21910.
- prot_pool => prot_G00544 in the chloroplast. usage_prot_G00544, encoded by ATSus_1_2G28860.
- prot_pool => prot_G00546 in the chloroplast. usage_prot_G00546, encoded by ATSus_1_2G39240.
- prot_pool => prot_G00548 in the chloroplast. usage_prot_G00548, encoded by ATSus_1_2G17270.
- prot_pool => prot_G00553 in the chloroplast. usage_prot_G00553, encoded by ATSus_1_2G42980.
- prot_pool => prot_G00555 in the chloroplast. usage_prot_G00555, encoded by ATSus_1_2G21360.
- prot_pool => prot_G00559 in the chloroplast. usage_prot_G00559, encoded by ATSus_1_2G22470.
- prot_pool => prot_G00560 in the chloroplast. usage_prot_G00560, encoded by ATSus_1_2G21890.
- prot_pool => prot_G00562 in the chloroplast. usage_prot_G00562, encoded by ATSus_1_2G38350.
- prot_pool => prot_G00563 in the chloroplast. usage_prot_G00563, encoded by ATSus_1_2G13170.
- prot_pool => prot_G00568 in the chloroplast. usage_prot_G00568, encoded by ATSus_1_2G15550.
- prot_pool => prot_G00582 in the chloroplast. usage_prot_G00582, encoded by ATSus_1_2G13760.
- prot_pool => prot_G00586 in the chloroplast. usage_prot_G00586, encoded by ATSus_1_2G16630.
- prot_pool => prot_G00587 in the chloroplast. usage_prot_G00587, encoded by ATSus_1_2G36620.
- prot_pool => prot_G00594 in the chloroplast. usage_prot_G00594, encoded by ATSus_1_2G40180.
- prot_pool => prot_G00595 in the chloroplast. usage_prot_G00595, encoded by ATSus_1_2G30410.
- prot_pool => prot_G00596 in the chloroplast. usage_prot_G00596, encoded by ATSus_1_2G46600.
- prot_pool => prot_G00597 in the chloroplast. usage_prot_G00597, encoded by ATSus_1_2G45710.
- prot_pool => prot_G00598 in the chloroplast. usage_prot_G00598, encoded by ATSus_1_2G42660.
- prot_pool => prot_G00608 in the chloroplast. usage_prot_G00608, encoded by ATSus_1_2G33660.
- prot_pool => prot_G00610 in the chloroplast. usage_prot_G00610, encoded by ATSus_1_2G13900.
- prot_pool => prot_G00612 in the chloroplast. usage_prot_G00612, encoded by ATSus_1_2G16060.
- prot_pool => prot_G00613 in the chloroplast. usage_prot_G00613, encoded by ATSus_1_2G44340.
- prot_pool => prot_G00615 in the chloroplast. usage_prot_G00615, encoded by ATSus_1_2G26200.
- prot_pool => prot_G00618 in the chloroplast. usage_prot_G00618, encoded by ATSus_1_2G14060.
- prot_pool => prot_G00626 in the chloroplast. usage_prot_G00626, encoded by ATSus_1_2G17590.
- prot_pool => prot_G00627 in the chloroplast. usage_prot_G00627, encoded by ATSus_1_2G20500.
- prot_pool => prot_G00634 in the chloroplast. usage_prot_G00634, encoded by ATSus_1_2G42060.
- prot_pool => prot_G00635 in the chloroplast. usage_prot_G00635, encoded by ATSus_1_2G38170.
- prot_pool => prot_G00637 in the chloroplast. usage_prot_G00637, encoded by ATSus_1_2G28100.
- prot_pool => prot_G00645 in the chloroplast. usage_prot_G00645, encoded by ATSus_1_2G44080.
- prot_pool => prot_G00648 in the chloroplast. usage_prot_G00648, encoded by ATSus_1_2G30240.
- prot_pool => prot_G00649 in the chloroplast. usage_prot_G00649, encoded by ATSus_1_2G34090.
- prot_pool => prot_G00650 in the chloroplast. usage_prot_G00650, encoded by ATSus_1_2G43450.
- prot_pool => prot_G00652 in the chloroplast. usage_prot_G00652, encoded by ATSus_1_2G41000.
- prot_pool => prot_G00655 in the chloroplast. usage_prot_G00655, encoded by ATSus_1_2G20970.
- prot_pool => prot_G00667 in the chloroplast. usage_prot_G00667, encoded by ATSus_1_3G33110.
- prot_pool => prot_G00668 in the chloroplast. usage_prot_G00668, encoded by ATSus_1_3G33130.
- prot_pool => prot_G00671 in the chloroplast. usage_prot_G00671, encoded by ATSus_1_3G28650.
- prot_pool => prot_G00676 in the chloroplast. usage_prot_G00676, encoded by ATSus_1_3G55740.